# Biosynthesis of secondary metabolites - Dehalococcoides mccartyi CG5 (part 1 of 2)
KEGG pathway dmz01110
Organism: Dehalococcoides mccartyi CG5 (Prokaryotes > Bacteria > Chloroflexota > Dehalococcoides)
Derived from the reference map by orthology, which does not show that the pathway is active here.
Class: Pathway map

Valine/isoleucine biosynthesis, pyruvate => valine / 2-oxobutanoate => isoleucine (module M00019, complete in this genome)
Step 1: Pyruvate <=> (S)-2-Acetolactate. (S)-2-Acetolactate + CO2 <=> 2 Pyruvate (R00226, EC 2.2.1.6). Catalysed by acetolactate synthase I/II/III large subunit: X794_03680; acetolactate synthase I/III small subunit: X794_03675.
Step 2: (S)-2-Acetolactate <=> 3-Hydroxy-3-methyl-2-oxobutanoic acid (R05071, EC 1.1.1.86). Catalysed by ketol-acid reductoisomerase: X794_03670.
Step 3: 3-Hydroxy-3-methyl-2-oxobutanoic acid <=> (R)-2,3-Dihydroxy-3-methylbutanoate. (R)-2,3-Dihydroxy-3-methylbutanoate + NADP+ <=> 3-Hydroxy-3-methyl-2-oxobutanoic acid + NADPH + H+ (R04440, EC 1.1.1.86). Catalysed by ketol-acid reductoisomerase: X794_03670.
  Alternative to steps 2-3: (S)-2-Acetolactate => (R)-2,3-Dihydroxy-3-methylbutanoate. (R)-2,3-Dihydroxy-3-methylbutanoate + NADP+ <=> (S)-2-Acetolactate + NADPH + H+ (R04439, EC 1.1.1.86). Catalysed by ketol-acid reductoisomerase: X794_03670.
Step 4: (R)-2,3-Dihydroxy-3-methylbutanoate <=> 3-Methyl-2-oxobutanoic acid. (R)-2,3-Dihydroxy-3-methylbutanoate <=> 3-Methyl-2-oxobutanoic acid + H2O (R04441, EC 4.2.1.9). Catalysed by dihydroxy-acid dehydratase: X794_03685.
Step 5: 3-Methyl-2-oxobutanoic acid <=> L-Valine. L-Valine + 2-Oxoglutarate <=> 3-Methyl-2-oxobutanoic acid + L-Glutamate (R01214, EC 2.6.1.42). Catalysed by branched-chain amino acid aminotransferase: X794_00045.
Step 6: New starting compound: 2-Oxobutanoate <=> (S)-2-Aceto-2-hydroxybutanoate. Pyruvate + 2-Oxobutanoate <=> (S)-2-Aceto-2-hydroxybutanoate + CO2 (R08648, EC 2.2.1.6). Catalysed by acetolactate synthase I/II/III large subunit: X794_03680; acetolactate synthase I/III small subunit: X794_03675.
Step 7: (S)-2-Aceto-2-hydroxybutanoate <=> (R)-3-Hydroxy-3-methyl-2-oxopentanoate (R05069, EC 1.1.1.86). Catalysed by ketol-acid reductoisomerase: X794_03670.
Step 8: (R)-3-Hydroxy-3-methyl-2-oxopentanoate <=> (R)-2,3-Dihydroxy-3-methylpentanoate. (R)-2,3-Dihydroxy-3-methylpentanoate + NADP+ <=> (R)-3-Hydroxy-3-methyl-2-oxopentanoate + NADPH + H+ (R05068, EC 1.1.1.86). Catalysed by ketol-acid reductoisomerase: X794_03670.
Step 9: (R)-2,3-Dihydroxy-3-methylpentanoate <=> (S)-3-Methyl-2-oxopentanoic acid. (R)-2,3-Dihydroxy-3-methylpentanoate <=> (S)-3-Methyl-2-oxopentanoic acid + H2O (R05070, EC 4.2.1.9). Catalysed by dihydroxy-acid dehydratase: X794_03685.
Step 10: (S)-3-Methyl-2-oxopentanoic acid <=> L-Isoleucine. L-Isoleucine + 2-Oxoglutarate <=> (S)-3-Methyl-2-oxopentanoic acid + L-Glutamate (R02199, EC 2.6.1.42). Catalysed by branched-chain amino acid aminotransferase: X794_00045.

Lysine biosynthesis, DAP aminotransferase pathway, aspartate => lysine (module M00527, complete in this genome)
Step 1: L-Aspartate <=> 4-Phospho-L-aspartate. ATP + L-Aspartate <=> ADP + 4-Phospho-L-aspartate (R00480, EC 2.7.2.4). Catalysed by aspartate kinase: X794_07425.
Step 2: 4-Phospho-L-aspartate <=> L-Aspartate 4-semialdehyde. L-Aspartate 4-semialdehyde + Orthophosphate + NADP+ <=> 4-Phospho-L-aspartate + NADPH + H+ (R02291, EC 1.2.1.11). Catalysed by aspartate-semialdehyde dehydrogenase: X794_04220.
Step 3: L-Aspartate 4-semialdehyde <=> (2S,4S)-4-Hydroxy-2,3,4,5-tetrahydrodipicolinate. L-Aspartate 4-semialdehyde + Pyruvate <=> (2S,4S)-4-Hydroxy-2,3,4,5-tetrahydrodipicolinate + H2O (R10147, EC 4.3.3.7). Catalysed by 4-hydroxy-tetrahydrodipicolinate synthase: X794_04225.
Step 4: (2S,4S)-4-Hydroxy-2,3,4,5-tetrahydrodipicolinate <=> 2,3,4,5-Tetrahydrodipicolinate. 2,3,4,5-Tetrahydrodipicolinate + NAD+ + H2O <=> (2S,4S)-4-Hydroxy-2,3,4,5-tetrahydrodipicolinate + NADH + H+ (R04198, EC 1.17.1.8). Catalysed by 4-hydroxy-tetrahydrodipicolinate reductase: X794_04215. Alternatively: 2,3,4,5-Tetrahydrodipicolinate + NADP+ + H2O <=> (2S,4S)-4-Hydroxy-2,3,4,5-tetrahydrodipicolinate + NADPH + H+ (R04199, EC 1.17.1.8). Catalysed by 4-hydroxy-tetrahydrodipicolinate reductase: X794_04215.
Step 5: 2,3,4,5-Tetrahydrodipicolinate <=> LL-2,6-Diaminoheptanedioate. LL-2,6-Diaminoheptanedioate + 2-Oxoglutarate <=> 2,3,4,5-Tetrahydrodipicolinate + L-Glutamate + H2O (R07613, EC 2.6.1.83). Catalysed by LL-diaminopimelate aminotransferase: X794_02920.
Step 6: LL-2,6-Diaminoheptanedioate <=> meso-2,6-Diaminoheptanedioate (R02735, EC 5.1.1.7). Catalysed by diaminopimelate epimerase: X794_02925.
Step 7: meso-2,6-Diaminoheptanedioate <=> L-Lysine. meso-2,6-Diaminoheptanedioate <=> L-Lysine + CO2 (R00451, EC 4.1.1.20). Catalysed by diaminopimelate decarboxylase: X794_02085.

Tryptophan biosynthesis, chorismate => tryptophan (module M00023, complete in this genome)
Step 1: Chorismate <=> Anthranilate. Chorismate + Ammonia <=> Anthranilate + Pyruvate + H2O (R00985, EC 4.1.3.27). Catalysed by anthranilate synthase component I: X794_06350; anthranilate synthase component II: X794_06355. Alternatively: Chorismate + L-Glutamine <=> Anthranilate + Pyruvate + L-Glutamate (R00986, EC 4.1.3.27). Catalysed by anthranilate synthase component I: X794_06350; anthranilate synthase component II: X794_06355.
Step 2: Anthranilate <=> N-(5-Phospho-D-ribosyl)anthranilate. N-(5-Phospho-D-ribosyl)anthranilate + Diphosphate <=> Anthranilate + 5-Phospho-alpha-D-ribose 1-diphosphate (R01073, EC 2.4.2.18). Catalysed by anthranilate phosphoribosyltransferase: X794_00585, trpD (X794_06360).
Step 3: N-(5-Phospho-D-ribosyl)anthranilate <=> 1-(2-Carboxyphenylamino)-1-deoxy-D-ribulose 5-phosphate (R03509, EC 5.3.1.24). Catalysed by phosphoribosylanthranilate isomerase: X794_06370.
Step 4: 1-(2-Carboxyphenylamino)-1-deoxy-D-ribulose 5-phosphate <=> Indoleglycerol phosphate. 1-(2-Carboxyphenylamino)-1-deoxy-D-ribulose 5-phosphate <=> Indoleglycerol phosphate + CO2 + H2O (R03508, EC 4.1.1.48). Catalysed by indole-3-glycerol phosphate synthase: X794_06365.
Step 5: Indoleglycerol phosphate <=> L-Tryptophan. L-Serine + Indoleglycerol phosphate <=> L-Tryptophan + D-Glyceraldehyde 3-phosphate + H2O (R02722, EC 4.2.1.20). Catalysed by tryptophan synthase alpha chain: X794_06385; tryptophan synthase beta chain: X794_06380; tryptophan synthase beta chain: X794_04540.

Leucine biosynthesis, 2-oxoisovalerate => 2-oxoisocaproate (module M00432, complete in this genome)
Step 1: 3-Methyl-2-oxobutanoic acid + Acetyl-CoA <=> alpha-Isopropylmalate. alpha-Isopropylmalate + CoA <=> Acetyl-CoA + 3-Methyl-2-oxobutanoic acid + H2O (R01213, EC 2.3.3.13). Catalysed by 2-isopropylmalate synthase: X794_03640, X794_03665.
Step 2: alpha-Isopropylmalate <=> (2R,3S)-3-Isopropylmalate. alpha-Isopropylmalate <=> 2-Isopropylmaleate + H2O (R03968, EC 4.2.1.33). Catalysed by 3-isopropylmalate/(R)-2-methylmalate dehydratase large subunit: X794_01665, X794_03655; 3-isopropylmalate/(R)-2-methylmalate dehydratase small subunit: X794_01670, leuD (X794_03650). Then: (2R,3S)-3-Isopropylmalate <=> 2-Isopropylmaleate + H2O (R04001, EC 4.2.1.33). Catalysed by 3-isopropylmalate/(R)-2-methylmalate dehydratase large subunit: X794_01665, X794_03655; 3-isopropylmalate/(R)-2-methylmalate dehydratase small subunit: X794_01670, leuD.
Step 3: (2R,3S)-3-Isopropylmalate => 4-Methyl-2-oxopentanoate. (2R,3S)-3-Isopropylmalate + NAD+ <=> (2S)-2-Isopropyl-3-oxosuccinate + NADH + H+ (R04426, EC 1.1.1.85). Catalysed by 3-isopropylmalate dehydrogenase: X794_03645. Then: 4-Methyl-2-oxopentanoate + CO2 <=> (2S)-2-Isopropyl-3-oxosuccinate (R01652). Non-enzymatic.

Cysteine biosynthesis, serine => cysteine (module M00021, complete in this genome)
Step 1: L-Serine <=> O-Acetyl-L-serine. L-Serine + Acetyl-CoA <=> O-Acetyl-L-serine + CoA (R00586, EC 2.3.1.30). Catalysed by serine O-acetyltransferase: X794_07205.
Step 2: O-Acetyl-L-serine + Hydrogen sulfide <=> L-Cysteine. O-Acetyl-L-serine + Hydrogen sulfide <=> L-Cysteine + Acetate (R00897, EC 2.5.1.47). Catalysed by cysteine synthase: X794_04780.

Riboflavin biosynthesis, plants and bacteria, GTP => riboflavin/FMN/FAD (module M00125, partly present)
Step 1: GTP <=> 2,5-Diamino-6-(5-phospho-D-ribosylamino)pyrimidin-4(3H)-one. GTP + 4 H2O <=> Formate + 2,5-Diamino-6-(5-phospho-D-ribosylamino)pyrimidin-4(3H)-one + 2 Orthophosphate (R00425, EC 3.5.4.25). Catalysed by 3,4-dihydroxy 2-butanone 4-phosphate synthase / GTP cyclohydrolase II: X794_04935.
Step 2: 2,5-Diamino-6-(5-phospho-D-ribosylamino)pyrimidin-4(3H)-one <=> 5-Amino-6-(5'-phosphoribosylamino)uracil. 2,5-Diamino-6-(5-phospho-D-ribosylamino)pyrimidin-4(3H)-one + H2O <=> 5-Amino-6-(5'-phosphoribosylamino)uracil + Ammonia (R03459, EC 3.5.4.26). Catalysed by diaminohydroxyphosphoribosylaminopyrimidine deaminase / 5-amino-6-(5-phosphoribosylamino)uracil reductase: X794_04945.
Step 3: 5-Amino-6-(5'-phosphoribosylamino)uracil <=> 5-Amino-6-(5'-phospho-D-ribitylamino)uracil. 5-Amino-6-(5'-phospho-D-ribitylamino)uracil + NADP+ <=> 5-Amino-6-(5'-phosphoribosylamino)uracil + NADPH + H+ (R03458, EC 1.1.1.193). Catalysed by diaminohydroxyphosphoribosylaminopyrimidine deaminase / 5-amino-6-(5-phosphoribosylamino)uracil reductase: X794_04945.
Step 4: 5-Amino-6-(5'-phospho-D-ribitylamino)uracil <=> 5-Amino-6-(1-D-ribitylamino)uracil. Reaction R07280. No gene is listed for this step.
Step 5: New starting compound: D-Ribulose 5-phosphate <=> L-3,4-Dihydroxybutan-2-one 4-phosphate. D-Ribulose 5-phosphate <=> L-3,4-Dihydroxybutan-2-one 4-phosphate + Formate (R07281, EC 4.1.99.12). Catalysed by 3,4-dihydroxy 2-butanone 4-phosphate synthase / GTP cyclohydrolase II: X794_04935.
Step 6: 5-Amino-6-(1-D-ribitylamino)uracil + L-3,4-Dihydroxybutan-2-one 4-phosphate <=> 6,7-Dimethyl-8-(D-ribityl)lumazine. 5-Amino-6-(1-D-ribitylamino)uracil + L-3,4-Dihydroxybutan-2-one 4-phosphate <=> 6,7-Dimethyl-8-(D-ribityl)lumazine + 2 H2O + Orthophosphate (R04457, EC 2.5.1.78). Catalysed by 6,7-dimethyl-8-ribityllumazine synthase: ribH (X794_04930).
Step 7: 6,7-Dimethyl-8-(D-ribityl)lumazine <=> Riboflavin. 2 6,7-Dimethyl-8-(D-ribityl)lumazine <=> Riboflavin + 5-Amino-6-(1-D-ribitylamino)uracil (R00066, EC 2.5.1.9). Catalysed by riboflavin synthase: X794_04940.
Step 8: Riboflavin <=> FMN. ATP + Riboflavin <=> ADP + FMN (R00549, EC 2.7.1.26). Catalysed by riboflavin kinase / FMN adenylyltransferase: X794_02420.
Step 9: FMN <=> FAD. ATP + FMN <=> Diphosphate + FAD (R00161, EC 2.7.7.2). Catalysed by riboflavin kinase / FMN adenylyltransferase: X794_02420.

Histidine biosynthesis, PRPP => histidine (module M00026, partly present)
Step 1: 5-Phospho-alpha-D-ribose 1-diphosphate <=> 1-(5-Phospho-D-ribosyl)-ATP. 1-(5-Phospho-D-ribosyl)-ATP + Diphosphate <=> ATP + 5-Phospho-alpha-D-ribose 1-diphosphate (R01071, EC 2.4.2.17). Catalysed by ATP phosphoribosyltransferase: X794_03740.
Step 2: 1-(5-Phospho-D-ribosyl)-ATP <=> Phosphoribosyl-AMP. Reaction R04035. No gene is listed for this step.
Step 3: Phosphoribosyl-AMP <=> 5-(5-Phospho-D-ribosylaminoformimino)-1-(5-phosphoribosyl)-imidazole-4-carboxamide. Phosphoribosyl-AMP + H2O <=> 5-(5-Phospho-D-ribosylaminoformimino)-1-(5-phosphoribosyl)-imidazole-4-carboxamide (R04037, EC 3.5.4.19). Catalysed by phosphoribosyl-AMP cyclohydrolase: X794_05630.
Step 4: 5-(5-Phospho-D-ribosylaminoformimino)-1-(5-phosphoribosyl)-imidazole-4-carboxamide <=> N-(5'-Phospho-D-1'-ribulosylformimino)-5-amino-1-(5''-phospho-D-ribosyl)-4-imidazolecarboxamide (R04640, EC 5.3.1.16). Catalysed by phosphoribosylformimino-5-aminoimidazole carboxamide ribotide isomerase: X794_05640.
Step 5: N-(5'-Phospho-D-1'-ribulosylformimino)-5-amino-1-(5''-phospho-D-ribosyl)-4-imidazolecarboxamide <=> D-erythro-1-(Imidazol-4-yl)glycerol 3-phosphate. N-(5'-Phospho-D-1'-ribulosylformimino)-5-amino-1-(5''-phospho-D-ribosyl)-4-imidazolecarboxamide + L-Glutamine <=> D-erythro-1-(Imidazol-4-yl)glycerol 3-phosphate + 1-(5'-Phosphoribosyl)-5-amino-4-imidazolecarboxamide + L-Glutamate (R04558, EC 4.3.2.10). Catalysed by imidazole glycerol-phosphate synthase subunit HisF: X794_04160, X794_04750; imidazole glycerol-phosphate synthase subunit HisH: hisH (X794_04765).
Step 6: D-erythro-1-(Imidazol-4-yl)glycerol 3-phosphate <=> 3-(Imidazol-4-yl)-2-oxopropyl phosphate. D-erythro-1-(Imidazol-4-yl)glycerol 3-phosphate <=> 3-(Imidazol-4-yl)-2-oxopropyl phosphate + H2O (R03457, EC 4.2.1.19). Catalysed by imidazoleglycerol-phosphate dehydratase: hisB (X794_03725).
Step 7: 3-(Imidazol-4-yl)-2-oxopropyl phosphate <=> L-Histidinol phosphate. L-Histidinol phosphate + 2-Oxoglutarate <=> 3-(Imidazol-4-yl)-2-oxopropyl phosphate + L-Glutamate (R03243, EC 2.6.1.9). Catalysed by histidinol-phosphate aminotransferase: X794_02665, X794_03730.
Step 8: L-Histidinol phosphate <=> L-Histidinol. Reaction R03013. No gene is listed for this step.
Step 9: L-Histidinol <=> L-Histidinal. L-Histidinol + NAD+ <=> L-Histidinal + NADH + H+ (R03012, EC 1.1.1.23). Catalysed by histidinol dehydrogenase: X794_03735.
Step 10: L-Histidinal <=> L-Histidine. L-Histidinal + H2O + NAD+ <=> L-Histidine + NADH + H+ (R01163, EC 1.1.1.23). Catalysed by histidinol dehydrogenase: X794_03735.

C5 isoprenoid biosynthesis, non-mevalonate pathway (module M00096, partly present)
Step 1: D-Glyceraldehyde 3-phosphate + Pyruvate <=> 1-Deoxy-D-xylulose 5-phosphate. Pyruvate + D-Glyceraldehyde 3-phosphate <=> 1-Deoxy-D-xylulose 5-phosphate + CO2 (R05636, EC 2.2.1.7). Catalysed by 1-deoxy-D-xylulose-5-phosphate synthase: X794_02950.
Step 2: 1-Deoxy-D-xylulose 5-phosphate <=> 2-C-Methyl-D-erythritol 4-phosphate. 2-C-Methyl-D-erythritol 4-phosphate + NADP+ <=> 1-Deoxy-D-xylulose 5-phosphate + NADPH + H+ (R05688, EC 1.1.1.267). Catalysed by 1-deoxy-D-xylulose-5-phosphate reductoisomerase: X794_01285.
Step 3: 2-C-Methyl-D-erythritol 4-phosphate <=> 4-(Cytidine 5'-diphospho)-2-C-methyl-D-erythritol. 2-C-Methyl-D-erythritol 4-phosphate + CTP <=> 4-(Cytidine 5'-diphospho)-2-C-methyl-D-erythritol + Diphosphate (R05633, EC 2.7.7.60). Catalysed by 2-C-methyl-D-erythritol 4-phosphate cytidylyltransferase: X794_00290.
Step 4: 4-(Cytidine 5'-diphospho)-2-C-methyl-D-erythritol <=> 2-Phospho-4-(cytidine 5'-diphospho)-2-C-methyl-D-erythritol. 4-(Cytidine 5'-diphospho)-2-C-methyl-D-erythritol + ATP <=> 2-Phospho-4-(cytidine 5'-diphospho)-2-C-methyl-D-erythritol + ADP (R05634, EC 2.7.1.148). Catalysed by 4-diphosphocytidyl-2-C-methyl-D-erythritol kinase: X794_01455.
Step 5: 2-Phospho-4-(cytidine 5'-diphospho)-2-C-methyl-D-erythritol <=> 2-C-Methyl-D-erythritol 2,4-cyclodiphosphate. 2-Phospho-4-(cytidine 5'-diphospho)-2-C-methyl-D-erythritol <=> 2-C-Methyl-D-erythritol 2,4-cyclodiphosphate + CMP (R05637, EC 4.6.1.12). Catalysed by 2-C-methyl-D-erythritol 2,4-cyclodiphosphate synthase: X794_00295.
Step 6: 2-C-Methyl-D-erythritol 2,4-cyclodiphosphate <=> 1-Hydroxy-2-methyl-2-butenyl 4-diphosphate. 2-C-Methyl-D-erythritol 2,4-cyclodiphosphate + 2 Reduced ferredoxin <=> 1-Hydroxy-2-methyl-2-butenyl 4-diphosphate + H2O + 2 Oxidized ferredoxin (R08689, EC 1.17.7.1). Catalysed by (E)-4-hydroxy-3-methylbut-2-enyl-diphosphate synthase: X794_01275. Alternatively: 1-Hydroxy-2-methyl-2-butenyl 4-diphosphate + H2O + Oxidized flavodoxin <=> 2-C-Methyl-D-erythritol 2,4-cyclodiphosphate + Reduced flavodoxin (R10859, EC 1.17.7.3). Catalysed by (E)-4-hydroxy-3-methylbut-2-enyl-diphosphate synthase: X794_01275.
Step 7: 1-Hydroxy-2-methyl-2-butenyl 4-diphosphate <=> Isopentenyl diphosphate. 1-Hydroxy-2-methyl-2-butenyl 4-diphosphate + 2 Reduced ferredoxin + 2 H+ <=> Isopentenyl diphosphate + 2 Oxidized ferredoxin + H2O (R05884, EC 1.17.7.4). Catalysed by 4-hydroxy-3-methylbut-2-en-1-yl diphosphate reductase: X794_05705.
Step 8: Isopentenyl diphosphate <=> Dimethylallyl diphosphate. Reaction R01123. No gene is listed for this step.

Shikimate pathway, phosphoenolpyruvate + erythrose-4P => chorismate (module M00022, partly present)
Step 1: Phosphoenolpyruvate + D-Erythrose 4-phosphate <=> 2-Dehydro-3-deoxy-D-arabino-heptonate 7-phosphate. Phosphoenolpyruvate + D-Erythrose 4-phosphate + H2O <=> 2-Dehydro-3-deoxy-D-arabino-heptonate 7-phosphate + Orthophosphate (R01826, EC 2.5.1.54). Catalysed by 3-deoxy-7-phosphoheptulonate synthase: X794_01765, X794_06375.
Step 2: 2-Dehydro-3-deoxy-D-arabino-heptonate 7-phosphate <=> 3-Dehydroquinate. 2-Dehydro-3-deoxy-D-arabino-heptonate 7-phosphate <=> 3-Dehydroquinate + Orthophosphate (R03083, EC 4.2.3.4). Catalysed by 3-dehydroquinate synthase: X794_01430, X794_01760.
Step 3: 3-Dehydroquinate <=> 3-Dehydroshikimate. 3-Dehydroquinate <=> 3-Dehydroshikimate + H2O (R03084, EC 4.2.1.10). Catalysed by 3-dehydroquinate dehydratase I: X794_01755.
Step 4: 3-Dehydroshikimate <=> Shikimate. Reaction R02413. No gene is listed for this step.
Step 5: Shikimate <=> Shikimate 3-phosphate. ATP + Shikimate <=> ADP + Shikimate 3-phosphate (R02412, EC 2.7.1.71). Catalysed by shikimate kinase: X794_01745.
Step 6: Shikimate 3-phosphate <=> 5-O-(1-Carboxyvinyl)-3-phosphoshikimate. Phosphoenolpyruvate + Shikimate 3-phosphate <=> Orthophosphate + 5-O-(1-Carboxyvinyl)-3-phosphoshikimate (R03460, EC 2.5.1.19). Catalysed by 3-phosphoshikimate 1-carboxyvinyltransferase: X794_01740.
Step 7: 5-O-(1-Carboxyvinyl)-3-phosphoshikimate <=> Chorismate. 5-O-(1-Carboxyvinyl)-3-phosphoshikimate <=> Chorismate + Orthophosphate (R01714, EC 4.2.3.5). Catalysed by chorismate synthase: X794_01735.

Threonine biosynthesis, aspartate => homoserine => threonine (module M00018, partly present)
Step 1: L-Aspartate <=> 4-Phospho-L-aspartate. Reaction R00480 (X794_07425), as in step 1 of module M00527.
Step 2: 4-Phospho-L-aspartate <=> L-Aspartate 4-semialdehyde. Reaction R02291 (X794_04220), as in step 2 of module M00527.
Step 3: L-Aspartate 4-semialdehyde <=> L-Homoserine. L-Homoserine + NAD+ <=> L-Aspartate 4-semialdehyde + NADH + H+ (R01773, EC 1.1.1.3). Catalysed by homoserine dehydrogenase: X794_05020. Alternatively: L-Homoserine + NADP+ <=> L-Aspartate 4-semialdehyde + NADPH + H+ (R01775, EC 1.1.1.3). Catalysed by homoserine dehydrogenase: X794_05020.
Step 4: L-Homoserine <=> O-Phospho-L-homoserine. Reaction R01771. No gene is listed for this step.
Step 5: O-Phospho-L-homoserine <=> L-Threonine. O-Phospho-L-homoserine + H2O <=> L-Threonine + Orthophosphate (R01466, EC 4.2.3.1). Catalysed by threonine synthase: X794_05015.

Ornithine-ammonia cycle (module M00978, partly present)
Step 1: Ammonia <=> L-Glutamine. ATP + L-Glutamate + Ammonia <=> ADP + Orthophosphate + L-Glutamine (R00253, EC 6.3.1.2). Catalysed by glutamine synthetase: X794_04720, X794_06730.
Step 2: L-Glutamine <=> Carbamoyl phosphate. 2 ATP + L-Glutamine + HCO3- + H2O <=> 2 ADP + Orthophosphate + L-Glutamate + Carbamoyl phosphate (R00575, EC 6.3.5.5). Catalysed by carbamoyl-phosphate synthase large subunit: X794_05000; carbamoyl-phosphate synthase small subunit: X794_04995.
Step 3: Carbamoyl phosphate <=> L-Citrulline. Carbamoyl phosphate + L-Ornithine <=> Orthophosphate + L-Citrulline (R01398, EC 2.1.3.3). Catalysed by ornithine carbamoyltransferase: X794_05960.
Step 4: L-Citrulline <=> N-(L-Arginino)succinate. ATP + L-Citrulline + L-Aspartate <=> AMP + Diphosphate + N-(L-Arginino)succinate (R01954, EC 6.3.4.5). Catalysed by argininosuccinate synthase: X794_05265.
Step 5: N-(L-Arginino)succinate <=> L-Arginine. N-(L-Arginino)succinate <=> Fumarate + L-Arginine (R01086, EC 4.3.2.1). Catalysed by argininosuccinate lyase: X794_05270.
Step 6: L-Arginine <=> CO2 + Ammonia. Reaction R13308. No gene is listed for this step.

Pantothenate biosynthesis, valine/L-aspartate => pantothenate (module M00119, partly present)
Step 1: L-Valine <=> 3-Methyl-2-oxobutanoic acid. Reaction R01214 (X794_00045), as in step 5 of module M00019.
Step 2: 3-Methyl-2-oxobutanoic acid <=> 2-Dehydropantoate. 5,10-Methylenetetrahydrofolate + 3-Methyl-2-oxobutanoic acid + H2O <=> Tetrahydrofolate + 2-Dehydropantoate (R01226, EC 2.1.2.11). Catalysed by 3-methyl-2-oxobutanoate hydroxymethyltransferase: X794_03235.
Step 3: 2-Dehydropantoate <=> (R)-Pantoate. Reaction R02472. No gene is listed for this step.
Step 4: New starting compound: L-Aspartate <=> beta-Alanine. L-Aspartate <=> beta-Alanine + CO2 (R00489, EC 4.1.1.11). Catalysed by aspartate 1-decarboxylase: X794_03230.
Step 5: (R)-Pantoate + beta-Alanine <=> Pantothenate. ATP + (R)-Pantoate + beta-Alanine <=> AMP + Diphosphate + Pantothenate (R02473, EC 6.3.2.1). Catalysed by pantoate--beta-alanine ligase: X794_03240.

Further reactions
  15-cis-Phytoene <=> all-trans-Phytofluene. 15-cis-Phytoene + Acceptor <=> all-trans-Phytofluene + Reduced acceptor (R09692, EC 1.3.99.28, 1.3.99.29, 1.3.99.31). Catalysed by phytoene desaturase: X794_03570.
  all-trans-Phytofluene <=> all-trans-zeta-Carotene. all-trans-Phytofluene + Acceptor <=> all-trans-zeta-Carotene + Reduced acceptor (R04787, EC 1.3.99.28, 1.3.99.29, 1.3.99.31). Catalysed by phytoene desaturase: X794_03570.
  all-trans-zeta-Carotene <=> all-trans-Neurosporene. all-trans-zeta-Carotene + Reduced acceptor + Oxygen <=> all-trans-Neurosporene + 2 H2O + Acceptor (R04798, EC 1.3.99.26, 1.3.99.28, 1.3.99.31). Catalysed by phytoene desaturase: X794_03570.
  all-trans-Neurosporene <=> Lycopene. all-trans-Neurosporene + Reduced acceptor + Oxygen <=> Lycopene + Acceptor + 2 H2O (R04800, EC 1.3.99.26, 1.3.99.31). Catalysed by phytoene desaturase: X794_03570.
  L-Glutamate <=> L-Glutamyl-tRNA(Glu). tRNA(Glu) + L-Glutamate + ATP <=> L-Glutamyl-tRNA(Glu) + Diphosphate + AMP (R05578, EC 6.1.1.17). Catalysed by glutamyl-tRNA synthetase: X794_05810.
  Glycine <=> L-Serine. 5,10-Methylenetetrahydrofolate + Glycine + H2O <=> Tetrahydrofolate + L-Serine (R00945, EC 2.1.2.1). Catalysed by glycine hydroxymethyltransferase: glyA (X794_01605).
  1,4-Dihydroxy-2-naphthoate + all-trans-Polyprenyl diphosphate <=> Demethylmenaquinol. all-trans-Polyprenyl diphosphate + 1,4-Dihydroxy-2-naphthoate <=> Demethylmenaquinol + Diphosphate + CO2 (R10757, EC 2.5.1.74). Catalysed by 1,4-dihydroxy-2-naphthoate polyprenyltransferase: X794_01435.
